One subsystem of 1262919.0 (lanl/friendlyNets), a genome-scale metabolic model of Prevotella sp. CAG:1092: 15 reactions and 11 genes.
The model file names no subsystems; reactions are grouped by the subsystem or pathway that their identifiers have in BiGG, VMH, KEGG or MetaCyc, so a group may be only a fragment of its pathway.

1. acetyl-CoA:L-serine O-acetyltransferase, EC 2.3.1.30
   Acetyl-CoA + L-Serine → CoA + O-Acetyl-L-serine  (cytosol)
   Genes: CCZ12666.1

2. O3-acetyl-L-serine:hydrogen-sulfide 2-amino-2-carboxyethyltransferase, EC 2.5.1.47, 2.5.1.65
   H2S + O-Acetyl-L-serine → Acetate + L-Cysteine  (cytosol)
   Genes: CCZ13471.1

3. O3-Acetyl-L-serine acetate-lyase (adding hydrogen sulfide), EC 2.5.1.47, 2.5.1.48
   S-sulfocysteine + Acetate + H+ → H2S2O3 + O-Acetyl-L-serine  (cytosol)

4. O-acetyl-L-homoserine acetate-lyase (L-homocysteine forming)
   O-Acetyl-L-homoserine + H2S2O3 + trdrd → Acetate + H+ + Sulfite + Homocysteine + trdox  (cytosol)
   Genes: CCZ12174.1 or CCZ13473.1

5. 5-Methyltetrahydrofolate:L-homocysteine S-methyltransferase, EC 2.1.1.13
   Homocysteine + 5-Methyltetrahydrofolate ⇌ L-Methionine + Tetrahydrofolate  (cytosol)
   Genes: CCZ11957.1 or CCZ11258.1

6. ATP:L-methionine S-adenosyltransferase, EC 2.5.1.6
   L-Methionine + H2O + ATP → S-Adenosyl-L-methionine + Phosphate + PPi + H+  (cytosol)
   Genes: CCZ12712.1

7. L-Cysteine:2-oxoglutarate aminotransferase, EC 2.6.1.1, 2.6.1.3
   2-Oxoglutarate + L-Cysteine ⇌ Mercaptopyruvate + L-Glutamate  (cytosol)
   Genes: CCZ12083.1 or CCZ12161.1

8. O-Succinyl-L-homoserine succinate-lyase (adding cysteine), EC 2.5.1.48, 4.2.99.9
   L-Cysteine + O-Succinyl-L-homoserine ⇌ (2R)-2-azaniumyl-4-{[(2R)-2-azaniumyl-2-carboxylatoethyl]sulfanyl}butanoate + Succinate + H+  (cytosol)
   Genes: CCZ12174.1 or CCZ13473.1

9. Methylthioadenosine methylthioribohydrolase, EC 3.2.2.16, 3.2.2.9
   5-Methylthioadenosine + H2O ⇌ Adenine + 5-Methylthio-D-ribose  (cytosol)
   Genes: CCZ12998.1 and CCZ12998.1

10. S-Adenosyl-L-homocysteine homocysteinylribohydrolase, EC 3.2.2.9
   S-Adenosyl-homocysteine + H2O ⇌ Adenine + S-Ribosylhomocysteine  (cytosol)
   Genes: CCZ12998.1

11. O-acetyl-L-homoserine:hydrogen sulfide S-(3-amino-3-carboxypropyl)transferase, EC 2.5.1.49, 4.2.99.10
   H2S + O-Acetyl-L-homoserine → Acetate + Homocysteine  (cytosol)
   Genes: CCZ12174.1 or CCZ13473.1

12. Succinyl-CoA:L-homoserine O-succinyltransferase, EC 2.3.1.46
   Succinyl-CoA + L-Homoserine → CoA + O-Succinyl-L-homoserine  (cytosol)
   Genes: CCZ11270.1

13. O4-succinyl-L-homoserine:hydrogen sulfide S-(3-amino-3-carboxypropyl)transferase, EC 2.5.1.-, 2.5.1.48
   O-Succinyl-L-homoserine + H2S → Succinate + Homocysteine  (cytosol)
   Genes: CCZ12174.1 or CCZ13473.1

14. S-Adenosyl-L-homocysteine hydrolase, EC 3.3.1.1
   H2O + S-Adenosyl-homocysteine → Homocysteine + Adenosine  (cytosol)

15. Coenzyme A:oxidized-glutathione oxidoreductase, EC 1.8.4.3
   L-Cystine + Sulfate → L-Cysteine + S-sulfocysteine  (cytosol)

Subsystem: Cysteine and methionine metabolism